Xenobiotic tolerance in an organism or community that the file does not name
Subsystem of SRR9206426.asm1 (Gibbons-Lab/2021_microbiome_course_data), a genome-scale metabolic model of an organism or community that the file does not name. It holds 11 reactions and 4 genes.
The model file names no subsystems; reactions are grouped by the subsystem or pathway that their identifiers have in BiGG, VMH, KEGG or MetaCyc, so a group may be only a fragment of its pathway.

1. TNT nitroreductase 4 Hydroxylamino 2 6 dinitrotoluene
   H+ + 2 NADPH + 2 4 6 Trinitrotoluene → 4 Hydroxylamino 2 6 dinitrotoluene + H2O + 2 NADP+  (cytosol)
   Genes: k141_18_43

2. 2 4 6 dinitrotoluene meisenheimer dihydrideTNT derived hydroxylamines condensation
   4 Hydroxylamino 2 6 dinitrotoluene + 2 4 6 trinitrotoluene Meisenheimer dihydride complex → N N bis 3 5 dinitrotolyl amine + H2O + Nitrite  (cytosol)
   Genes: none (spontaneous)

3. N N bis 3 5 dinitrotolyl  amine extrusion pump
   N N bis 3 5 dinitrotolyl amine [cytosol] + H+ [periplasm] → N N bis 3 5 dinitrotolyl amine [extracellular space] + H+ [cytosol]
   Genes: k141_26_114 and k141_26_116 and k141_35_293

4. TNT nitroreductase 4 Hydroxylamino 2 6 dinitrotoluene
   H+ + 2 NADH + 2 4 6 Trinitrotoluene → 4 Hydroxylamino 2 6 dinitrotoluene + H2O + 2 NAD+  (cytosol)
   Genes: k141_18_43

5. TNT nitroreductase 2 Hydroxylamino 4 6 dinitrotoluene
   H+ + 2 NADPH + 2 4 6 Trinitrotoluene → 2 Hydroxylamino 4 6 dinitrotoluene + H2O + 2 NADP+  (cytosol)
   Genes: k141_18_43

6. 2 4 6 dinitrotoluene meisenheimer dihydrideTNT derived hydroxylamines condensation
   2 Hydroxylamino 4 6 dinitrotoluene + 2 4 6 trinitrotoluene Meisenheimer dihydride complex → N 2 methyl 3 5 dinitrophenyl 4 methyl 3 5 dinitroaniline + H2O + Nitrite  (cytosol)
   Genes: none (spontaneous)

7. N  2 methyl 3 5 dinitrophenyl  4 methyl 3 5 dinitroaniline extrusion pump
   N 2 methyl 3 5 dinitrophenyl 4 methyl 3 5 dinitroaniline [cytosol] + H+ [periplasm] → N 2 methyl 3 5 dinitrophenyl 4 methyl 3 5 dinitroaniline [extracellular space] + H+ [cytosol]
   Genes: k141_26_114 and k141_26_116 and k141_35_293

8. TNT nitroreductase 2 Hydroxylamino 4 6 dinitrotoluene
   H+ + 2 NADH + 2 4 6 Trinitrotoluene → 2 Hydroxylamino 4 6 dinitrotoluene + H2O + 2 NAD+  (cytosol)
   Genes: k141_18_43

9. TNT nitroreductase Meisenheimer monohydride complex forming
   H+ + NADPH + 2 2 4 6 Trinitrotoluene → NADP+ + 2 2 4 6 Trinitrotoluene Meisenheimer monohydride complex  (cytosol)

10. TNT nitroreductase Meisenheimer dihydride complex forming
   H+ + NADPH + 2 2 4 6 Trinitrotoluene Meisenheimer monohydride complex → NADP+ + 2 2 4 6 trinitrotoluene Meisenheimer dihydride complex  (cytosol)

11. 2 4 6 trinitrotoluene extrusion pump
   H+ [periplasm] + 2 4 6 Trinitrotoluene [cytosol] → H+ [cytosol] + 2 4 6 Trinitrotoluene [extracellular space]
   Genes: k141_26_114 and k141_26_116 and k141_35_293

Genes: k141_26_114, k141_26_116, k141_35_293, k141_18_43